A KEGG organism pathway
Organism: Vibrio cholerae O1 IEC224 (Prokaryotes > Bacteria > other Gammaproteobacteria > Vibrio)
Derived from the reference map by orthology, which does not show that the pathway is active here.

Reactions
* Propenoyl-CoA <=> 3-Hydroxypropionyl-CoA. 3-Hydroxypropionyl-CoA <=> Propenoyl-CoA + H2O (R03045, EC 4.2.1.17). Catalysed by 3-hydroxyacyl-CoA dehydrogenase / enoyl-CoA hydratase / 3-hydroxybutyryl-CoA epimerase: fadJ (O3Y_04860); 3-hydroxyacyl-CoA dehydrogenase / enoyl-CoA hydratase / 3-hydroxybutyryl-CoA epimerase / enoyl-CoA isomerase: fadB (O3Y_13185).
* beta-Alanine => Pantothenate. ATP + (R)-Pantoate + beta-Alanine <=> AMP + Diphosphate + Pantothenate (R02473, EC 6.3.2.1). Catalysed by pantoate--beta-alanine ligase: panC (O3Y_02755).
* 3-Aminopropanal => beta-Alanine. 3-Aminopropanal + NAD+ + H2O <=> beta-Alanine + NADH + H+ (R00904, EC 1.2.1.3). Catalysed by aldehyde dehydrogenase (NAD+): O3Y_03810.
* 4-Aminobutyraldehyde => 4-Aminobutanoate. 4-Aminobutyraldehyde + NAD+ + H2O <=> 4-Aminobutanoate + NADH + H+ (R02549, EC 1.2.1.3). Catalysed by aldehyde dehydrogenase (NAD+): O3Y_03810.

Compounds on the reference map, across all species
Acetyl-CoA; L-Aspartate; Malonyl-CoA; beta-Alanine; Propanoyl-CoA; Uracil; L-Histidine; 3-Oxopropanoate; Spermidine; 4-Aminobutanoate; Malonate; Carnosine; 5,6-Dihydrouracil; 4-Aminobutyraldehyde; Spermine; Propynoate; Pantothenate; Propenoyl-CoA; 1,3-Diaminopropane; 3-Hydroxypropanoate; N-Acetyl-beta-alanine; beta-Alanyl-N(pi)-methyl-L-histidine; beta-Alanyl-CoA; 3-Ureidopropionate; D-4'-Phosphopantothenate; Quinolinate; beta-Alanyl-L-arginine; beta-Alanyl-L-lysine; 3-Aminopropanal; 3-Hydroxypropionyl-CoA; beta-Nitropropanoate; 3-Aminopropiononitrile

Name of this pathway: beta-Alanine metabolism - Vibrio cholerae O1 IEC224
KEGG pathway vci00410
Class: Metabolism > Metabolism of other amino acids

Related pathways
* Fatty acid biosynthesis; Pyrimidine metabolism; Alanine, aspartate and glutamate metabolism; Arginine and proline metabolism; Cyanoamino acid metabolism; Propanoate metabolism; Pantothenate and CoA biosynthesis
